beta-Alanine Metabolism (SMP0432339)

Organism: Methylobacterium mesophilicum SR1.6/6
Category: Metabolite Pathway / Metabolic
Propagated by homology from SMP0000915

Description:
Beta-Alanine metabolism starts as a product of aspartate metabolism. Aspartate is decarboxylated by aspartate 1-decarboxylase, releasing carbon dioxide and beta-alanine. Beta-Alanine is then metabolized through a pantothenate synthease resulting in pantothenic acid. Pantothenic acid then undergoes phosphorylation through an ATP-driven pantothenate kinase, resulting in D-4-phosphopantothenate. Pantothenate, vitamin B5, is a precursor for synthesis of 4'-phosphopantetheine moiety of coenzyme A and acyl carrier protein. Plants and microorganisms can synthesize pantothenate de novo, but animals must obtain it from diet. Enzymes of beta-alanine metabolism are targets for anti-microbial drugs.